Riboflavin metabolism in Arabidopsis thaliana
Subsystem of Model Exported from COBRA Toolbox (emilpaulitz/PCM), a genome-scale metabolic model of Arabidopsis thaliana. It holds 11 reactions and 1 gene.

reaction | equation | compartment | EC | gene rule | PMID
R00425: GTP 7,8-8,9-dihydrolase (diphosphate-forming) | 4 H2O, water + Guanosine triphosphate <-> 2 Orthophosphate + Formate + H+, proton + 2,5-Diamino-6-(5-phospho-D-ribosylamino)pyrimidin-4(3H)-one | chloroplast | 3.5.4.25 | LOC116255133 | -
R07280: 5-amino-6-(5-phospho-D-ribitylamino)uracil phosphohydrolase | H2O, water + 5-Amino-6-(5'-phospho-D-ribitylamino)uracil <-> Orthophosphate + 2 H+, proton + 5-Amino-6-(1-D-ribitylamino)uracil | chloroplast | 3.1.3.104 | - | -
R07281: D-ribulose 5-phosphate formate-lyase (L-3,4-dihydroxybutan-2-one 4-phosphate-forming) | H+, proton + Ribulose 5-phosphate -> Formate + L-3,4-Dihydroxybutan-2-one 4-phosphate | chloroplast | 4.1.99.12 | - | -
R04457: lumazine synthase; 2.5.1.78 | 5-Amino-6-(1-D-ribitylamino)uracil + L-3,4-Dihydroxybutan-2-one 4-phosphate <-> 2 H2O, water + Orthophosphate + 2 H+, proton + 6,7-Dimethyl-8-(D-ribityl)lumazine | chloroplast | 2.5.1.78 | - | -
R03459: diaminohydroxyphosphoribosylaminopyrimidine deaminase; 3.5.4.26 | H2O, water + H+, proton + 2,5-Diamino-6-(5-phospho-D-ribosylamino)pyrimidin-4(3H)-one -> Ammonia + 5-Amino-6-(5'-phosphoribosylamino)uracil | chloroplast | 3.5.4.26 | - | -
R03458: aminodioxyphosphoribosylaminopyrimidine reductase; 1.1.1.193 | NADPH + H+, proton + 5-Amino-6-(5'-phosphoribosylamino)uracil -> NADP+ + 5-Amino-6-(5'-phospho-D-ribitylamino)uracil | chloroplast | 1.1.1.193 | - | -
R00549: riboflavin kinase; 2.7.1.26 | Adenosine 5-triphosphate + H+, proton + Riboflavin -> Adenosine 5-diphosphate + FMN; Riboflavin-5-phosphate | chloroplast | 2.7.1.26 | - | -
R00161: FAD synthase; 2.7.7.2 | Adenosine 5-triphosphate + H+, proton + FMN; Riboflavin-5-phosphate -> Diphosphate, Pyrophosphate + FAD; Flavin adenine dinucleotide | chloroplast | 2.7.7.2 | - | -
R09520: FADH2:NADP+ oxidoreductase | NADPH + H+, proton + FAD; Flavin adenine dinucleotide <-> NADP+ + FADH2 | chloroplast | 1.5.1.30, 1.5.1.45 | unknown gene | -
R00066: riboflavin synthase; 2.5.1.9 | 2 6,7-Dimethyl-8-(D-ribityl)lumazine -> 5-Amino-6-(1-D-ribitylamino)uracil + Riboflavin | chloroplast | 2.5.1.9 | - | -
Tr_riboflav: riboflavin transporter | Riboflavin [chloroplast] -> Riboflavin [cytosol] | several | - | - | -